Pathway: Citrate cycle (TCA cycle) - Leptospira interrogans serovar Lai 56601
KEGG pathway lil00020
Organism: Leptospira interrogans serovar Lai 56601 (Prokaryotes > Bacteria > Spirochaetota > Leptospira)
The steps and any description are KEGG's general ones. This genome's genes are matched to them by orthology.
Class: Metabolism > Carbohydrate metabolism

The citrate cycle (TCA cycle, Krebs cycle) is an important aerobic pathway for the final steps of the oxidation of carbohydrates and fatty acids. The cycle starts with acetyl-CoA, the activated form of acetate, derived from glycolysis and pyruvate oxidation for carbohydrates and from beta oxidation of fatty acids. The two-carbon acetyl group in acetyl-CoA is transferred to the four-carbon compound of oxaloacetate to form the six-carbon compound of citrate. In a series of reactions two carbons in citrate are oxidized to CO2 and the reaction pathway supplies NADH for use in the oxidative phosphorylation and other metabolic processes. The pathway also supplies important precursor metabolites including 2-oxoglutarate. At the end of the cycle the remaining four-carbon part is transformed back to oxaloacetate. According to the genome sequence data, many organisms seem to lack genes for the full cycle, but contain genes for specific segments.

## Citrate cycle (TCA cycle, Krebs cycle) (module M00009, complete in this genome)
(1) Acetyl-CoA + Oxaloacetate <=> Citrate. Citrate + CoA <=> Acetyl-CoA + H2O + Oxaloacetate (R00351, EC 2.3.3.1). Catalysed by citrate synthase: gltA (LA_0671), gltA (LA_0790).
(2) Citrate <=> Isocitrate. Citrate <=> cis-Aconitate + H2O (R01325, EC 4.2.1.3). Catalysed by aconitate hydratase: acnA (LB_327). Then: Isocitrate <=> cis-Aconitate + H2O (R01900, EC 4.2.1.3). Catalysed by aconitate hydratase: acnA. Alternatively: Citrate <=> Isocitrate (R01324, EC 4.2.1.3). Catalysed by aconitate hydratase: acnA.
(3) Isocitrate => 2-Oxoglutarate. Isocitrate + NADP+ <=> Oxalosuccinate + NADPH + H+ (R01899, EC 1.1.1.42). Catalysed by isocitrate dehydrogenase: leuB (LA_4171), icd (LA_4067). Then: Oxalosuccinate <=> 2-Oxoglutarate + CO2 (R00268, EC 1.1.1.42). Catalysed by isocitrate dehydrogenase: leuB, icd. Alternatively: Isocitrate + NADP+ <=> 2-Oxoglutarate + CO2 + NADPH + H+ (R00267, EC 1.1.1.42). Catalysed by isocitrate dehydrogenase: leuB, icd.
(4) 2-Oxoglutarate + Enzyme N6-(lipoyl)lysine => [Dihydrolipoyllysine-residue succinyltransferase] S-succinyldihydrolipoyllysine. 2-Oxoglutarate + Thiamin diphosphate <=> 3-Carboxy-1-hydroxypropyl-ThPP + CO2 (R00621, EC 1.2.4.2). Catalysed by 2-oxoglutarate dehydrogenase E1 component: sucA (LA_1224). Then: 3-Carboxy-1-hydroxypropyl-ThPP + Enzyme N6-(lipoyl)lysine <=> [Dihydrolipoyllysine-residue succinyltransferase] S-succinyldihydrolipoyllysine + Thiamin diphosphate (R03316, EC 1.2.4.2). Catalysed by 2-oxoglutarate dehydrogenase E1 component: sucA. Alternatively: 2-Oxoglutarate + Enzyme N6-(lipoyl)lysine <=> [Dihydrolipoyllysine-residue succinyltransferase] S-succinyldihydrolipoyllysine + CO2 (R01700, EC 1.2.4.2). Catalysed by 2-oxoglutarate dehydrogenase E1 component: sucA.
(5) [Dihydrolipoyllysine-residue succinyltransferase] S-succinyldihydrolipoyllysine <=> Succinyl-CoA + Enzyme N6-(dihydrolipoyl)lysine. Succinyl-CoA + Enzyme N6-(dihydrolipoyl)lysine <=> CoA + [Dihydrolipoyllysine-residue succinyltransferase] S-succinyldihydrolipoyllysine (R02570, EC 2.3.1.61). Catalysed by 2-oxoglutarate dehydrogenase E2 component (dihydrolipoamide succinyltransferase): aceF (LA_1222).
(6) Enzyme N6-(dihydrolipoyl)lysine <=> Enzyme N6-(lipoyl)lysine. Enzyme N6-(dihydrolipoyl)lysine + NAD+ <=> Enzyme N6-(lipoyl)lysine + NADH + H+ (R07618, EC 1.8.1.4). Catalysed by dihydrolipoyl dehydrogenase: lpd (LA_1223), lpd (LA_2886).
(7) Succinyl-CoA <=> Succinate. ATP + Succinate + CoA <=> ADP + Orthophosphate + Succinyl-CoA (R00405, EC 6.2.1.5). Catalysed by succinyl-CoA synthetase alpha subunit: sucD (LA_1101); succinyl-CoA synthetase beta subunit: sucC (LA_1102).
(8) Succinate <=> Fumarate. Quinone + Succinate <=> Hydroquinone + Fumarate (R02164, EC 1.3.5.1). Catalysed by succinate dehydrogenase flavoprotein subunit: sdhA (LA_1897); succinate dehydrogenase iron-sulfur subunit: LA_1896; succinate dehydrogenase cytochrome b subunit: LA_1898.
(9) Fumarate <=> (S)-Malate. (S)-Malate <=> Fumarate + H2O (R01082, EC 4.2.1.2). Catalysed by fumarate hydratase, class II: fumC (LA_0185).
(10) (S)-Malate <=> Oxaloacetate. (S)-Malate + NAD+ <=> Oxaloacetate + NADH + H+ (R00342, EC 1.1.1.37). Catalysed by malate dehydrogenase: mdh (LA_2139).

## Pyruvate oxidation, pyruvate => acetyl-CoA (module M00307, complete in this genome)
(1) Pyruvate + Thiamin diphosphate => 2-(alpha-Hydroxyethyl)thiamine diphosphate. Pyruvate + Thiamin diphosphate <=> 2-(alpha-Hydroxyethyl)thiamine diphosphate + CO2 (R00014, EC 1.2.4.1). Catalysed by pyruvate dehydrogenase E1 component subunit alpha: acoA (LA_2010); pyruvate dehydrogenase E1 component subunit beta: acoB (LA_2009).
(2) 2-(alpha-Hydroxyethyl)thiamine diphosphate + Enzyme N6-(lipoyl)lysine <=> [Dihydrolipoyllysine-residue acetyltransferase] S-acetyldihydrolipoyllysine + Thiamin diphosphate (R03270, EC 1.2.4.1). Catalysed by pyruvate dehydrogenase E1 component subunit alpha: acoA; pyruvate dehydrogenase E1 component subunit beta: acoB.
(3) [Dihydrolipoyllysine-residue acetyltransferase] S-acetyldihydrolipoyllysine <=> Acetyl-CoA + Enzyme N6-(dihydrolipoyl)lysine. Acetyl-CoA + Enzyme N6-(dihydrolipoyl)lysine <=> CoA + [Dihydrolipoyllysine-residue acetyltransferase] S-acetyldihydrolipoyllysine (R02569, EC 2.3.1.12). Catalysed by pyruvate dehydrogenase E2 component (dihydrolipoyllysine-residue acetyltransferase): aceF (LA_2008).
* Alternative to steps 1-3: Pyruvate => Acetyl-CoA. Pyruvate + CoA + NAD+ <=> Acetyl-CoA + CO2 + NADH + H+ (R00209, EC 1.2.1.104). Catalysed by pyruvate dehydrogenase E1 component subunit alpha: acoA; pyruvate dehydrogenase E1 component subunit beta: acoB; dihydrolipoyl dehydrogenase: lpd; pyruvate dehydrogenase E2 component (dihydrolipoyllysine-residue acetyltransferase): aceF.
(4) Enzyme N6-(dihydrolipoyl)lysine <=> Enzyme N6-(lipoyl)lysine. Reaction R07618 (lpd), as in step 6 of module M00009.

## Further reactions
* Oxaloacetate => Phosphoenolpyruvate. ATP + Oxaloacetate <=> ADP + Phosphoenolpyruvate + CO2 (R00341, EC 4.1.1.49). Catalysed by phosphoenolpyruvate carboxykinase (ATP): pckA (LA_0251).

## Compounds on the reference map, across all species
Pyruvate; Acetyl-CoA; 2-Oxoglutarate; Oxaloacetate; Succinate; Thiamin diphosphate; Phosphoenolpyruvate; Succinyl-CoA; Fumarate; (S)-Malate; Citrate; Isocitrate; cis-Aconitate; 2-(alpha-Hydroxyethyl)thiamine diphosphate; Oxalosuccinate; 3-Carboxy-1-hydroxypropyl-ThPP; Enzyme N6-(lipoyl)lysine; Enzyme N6-(dihydrolipoyl)lysine; [Dihydrolipoyllysine-residue succinyltransferase] S-succinyldihydrolipoyllysine; [Dihydrolipoyllysine-residue acetyltransferase] S-acetyldihydrolipoyllysine

## Modules complete in this genome
* Citrate cycle, first carbon oxidation, oxaloacetate => 2-oxoglutarate (M00010)
* Citrate cycle, second carbon oxidation, 2-oxoglutarate => oxaloacetate (M00011)
* Gluconeogenesis, oxaloacetate => fructose-6P (M00003)
* Citrate cycle (TCA cycle, Krebs cycle) (M00009)
* Pyruvate oxidation, pyruvate => acetyl-CoA (M00307)

## Related pathways
* Glycolysis / Gluconeogenesis; Ascorbate and aldarate metabolism; Fatty acid biosynthesis; Fatty acid degradation; Oxidative phosphorylation; Arginine biosynthesis; Alanine, aspartate and glutamate metabolism; Valine, leucine and isoleucine degradation; Tyrosine metabolism; D-Amino acid metabolism; Glyoxylate and dicarboxylate metabolism
